inosine-5'-phosphate biosynthesis III in Citrobacter portucalensis
Subsystem of Citrobacter_portucalensis_Metacyc (JunGeng/Microbiota-D3), a genome-scale metabolic model of Citrobacter portucalensis. It holds 5 reactions and 5 genes.

1. inosine monophosphate cyclohydrolase;IMP cyclohydrolase (IMPCYCLOHYDROLASE-RXN), EC 3.5.4.10
   IMP + H2O <=> 5-formamido-1-(5-phospho-D-ribosyl)-imidazole-4-carboxamide  (system)
   Genes: WP_008787105.1

2. 5-(carboxyamino)imidazole ribonucleotide synthase (RXN0-742), EC 6.3.4.18
   5-amino-1-(5-phospho-beta-D-ribosyl)imidazole + ATP + hydrogencarbonate => ADP + N5-carboxyaminoimidazole ribonucleotide + 2 H+ + phosphate  (system)
   Genes: WP_079934833.1

3. N5-carboxyaminoimidazole ribonucleotide mutase (RXN0-743), EC 5.4.99.18
   N5-carboxyaminoimidazole ribonucleotide => 5-amino-1-(5-phospho-D-ribosyl)imidazole-4-carboxylate  (system)
   Genes: WP_008784000.1
   Evidence: PMID 8117684

4. phosphoribosylaminoimidazole-succinocarboxamide synthase;phosphoribosylamidoimidazole-succinocarboxamide synthetase (SAICARSYN-RXN), EC 6.3.2.6
   ATP + L-aspartate + 5-amino-1-(5-phospho-D-ribosyl)imidazole-4-carboxylate => ADP + 5'-phosphoribosyl-4-(N-succinocarboxamide)-5-aminoimidazole + H+ + phosphate  (system)
   Genes: purC

5. adenylosuccinate lyase;SAICAR lyase;5'-phosphoribosyl-4-(N-succinocarboxamide)-5-aminoimidazole lyase (AICARSYN-RXN), EC 4.3.2.2
   5'-phosphoribosyl-4-(N-succinocarboxamide)-5-aminoimidazole <=> 5-amino-1-(5-phospho-D-ribosyl)imidazole-4-carboxamide + fumarate  (system)
   Genes: WP_079935309.1

Genes: WP_008787105.1, WP_008784000.1, WP_079934833.1, WP_079935309.1, purC